One subsystem of EMBL GEMs Bacteroides nordii CL02T12C05, a genome-scale metabolic model of Bacteroides nordii CL02T12C05: 70 reactions and 53 genes.
The model file names no subsystems; reactions are grouped by the subsystem or pathway that their identifiers have in BiGG, VMH, KEGG or MetaCyc, so a group may be only a fragment of its pathway.

1. 2 Phosphoglycolate transport inout via proton symport
   H+ [extracellular space] + 2-Phosphoglycolate [extracellular space] <=> 2-Phosphoglycolate [cytosol] + H+ [cytosol]

2. 3  AMP transport inout via proton symport
   3'-AMP [extracellular space] + H+ [extracellular space] <=> H+ [cytosol] + 3'-AMP [cytosol]

3. 3  CMP transport in via proton symport
   3'-cmp [extracellular space] + H+ [extracellular space] <=> H+ [cytosol] + 3'-cmp [cytosol]

4. Guanosine 3  phsophate transport inout via proton symport
   3'-GMP [extracellular space] + H+ [extracellular space] <=> H+ [cytosol] + 3'-GMP [cytosol]

5. 3  UMP transport in via proton symport
   3'-UMP [extracellular space] + H+ [extracellular space] <=> H+ [cytosol] + 3'-UMP [cytosol]

6. Adenosine transport in via proton symport
   Adenosine [extracellular space] + H+ [extracellular space] => Adenosine [cytosol] + H+ [cytosol]
   Genes: K8P02_RS01825 [WP_002559541_1]

7. L-arabinose transport via proton symport
   L-Arabinose [extracellular space] + H+ [extracellular space] <=> L-Arabinose [cytosol] + H+ [cytosol]
   Genes: WP_007483147.1 or WP_007484103.1 or WP_007486691.1

8. L asparagine reversible transport via proton symport
   L-Asparagine [extracellular space] + H+ [extracellular space] <=> L-Asparagine [cytosol] + H+ [cytosol]
   Genes: WP_007487435.1

9. L aspartate reversible transport via proton symport
   L-Aspartate [extracellular space] + H+ [extracellular space] <=> L-Aspartate [cytosol] + H+ [cytosol]
   Genes: WP_007487435.1

10. Calcium efflux  via ABC system, EC 3.6.3, 3.6.3.8
   ATP [cytosol] + Calcium [cytosol] + H2O [cytosol] => ADP [cytosol] + H+ [cytosol] + Phosphate [cytosol] + Calcium [extracellular space]
   Genes: WP_007487503.1

11. Cadmium transport out via ABC system, EC 3.6.3.46
   ATP [cytosol] + Cadmium [cytosol] + H2O [cytosol] => ADP [cytosol] + H+ [cytosol] + Phosphate [cytosol] + Cadmium [extracellular space]
   Genes: WP_007483428.1

12. Cadminum transport out via antiport
   Cadmium [cytosol] + H+ [extracellular space] + Potassium [extracellular space] => H+ [cytosol] + Potassium [cytosol] + Cadmium [extracellular space]
   Genes: WP_007485929.1

13. Choline sulfate transport in via ABC system
   ATP [cytosol] + H2O [cytosol] + Choline sulfate [extracellular space] => ADP [cytosol] + H+ [cytosol] + Phosphate [cytosol] + Choline sulfate [cytosol]

14. Citrate transport in via Ni complex
   Citrate [extracellular space] + H+ [extracellular space] + Nickel [extracellular space] => Citrate [cytosol] + H+ [cytosol] + Nickel [cytosol]

15. Cobalt (Co+2) transport via diffusion (extracellular to cytoplasm)
   Co2+ [cytosol] <=> Co2+ [extracellular space]
   Genes: WP_007484723.1

16. Chromate transport out via proton antiport
   H+ [extracellular space] + Chromate [cytosol] => H+ [cytosol] + Chromate [extracellular space]
   Genes: WP_002561065.1

17. Copper export via ATPase, EC 3.6.3.4
   ATP [cytosol] + Cu2+ [cytosol] + H2O [cytosol] => ADP [cytosol] + H+ [cytosol] + Phosphate [cytosol] + Cu2+ [extracellular space]
   Genes: WP_007485468.1

18. Cys Gly transport in via symport
   Cys-Gly [extracellular space] + H+ [extracellular space] => Cys-Gly [cytosol] + H+ [cytosol]

19. Cytidine transport in via proton symport
   Cytidine [extracellular space] + H+ [extracellular space] => Cytidine [cytosol] + H+ [cytosol]
   Genes: K8P02_RS01825 [WP_002559541_1]

20. D-alanine transport via proton symport
   D-Alanine [extracellular space] + H+ [extracellular space] <=> D-Alanine [cytosol] + H+ [cytosol]
   Genes: K8P02_RS02720 [WP_025867884_1]

21. Dodecanoate transport via proton symport
   Dodecanoate (n-C12:0) [periplasm] + H+ [periplasm] => Dodecanoate (n-C12:0) [cytosol] + H+ [cytosol]

22. Iron (II) transport via ABC system
   ATP [cytosol] + H2O [cytosol] + Fe2+ [extracellular space] => ADP [cytosol] + Fe2+ [cytosol] + H+ [cytosol] + Phosphate [cytosol]
   Genes: WP_007486462.1 or WP_007487139.1

23. Iron  III  dicitrate transport via ABC system
   ATP [cytosol] + H2O [cytosol] + 2 Citrate [extracellular space] + Fe3+ [extracellular space] => ADP [cytosol] + 2 Citrate [cytosol] + Fe3+ [cytosol] + H+ [cytosol] + Phosphate [cytosol]
   Genes: WP_044166143.1

24. D-fructose transport in via proton symport (periplasm)
   D-Fructose [periplasm] + H+ [periplasm] => D-Fructose [cytosol] + H+ [cytosol]
   Genes: WP_007483147.1

25. Glucose 1 phosphate transport via phosphate antiport
   2 Phosphate [cytosol] + D-Glucose 1-phosphate [extracellular space] => D-Glucose 1-phosphate [cytosol] + 2 Phosphate [extracellular space]

26. D galactose transport in via proton symport
   D-Galactose [extracellular space] + H+ [extracellular space] => D-Galactose [cytosol] + H+ [cytosol]
   Genes: WP_002561673.1 or WP_007483147.1 or WP_007486691.1

27. Galactitol transport via PEP:Pyr PTS
   Phosphoenolpyruvate [cytosol] + Galactitol [extracellular space] => Galactitol 1-phosphate [cytosol] + Pyruvate [cytosol]

28. D-galacturonate transport via proton symport, reversible
   D-Galacturonate [extracellular space] + H+ [extracellular space] <=> D-Galacturonate [cytosol] + H+ [cytosol]
   Genes: WP_007484127.1

29. D-gluconate transport via proton symport, reversible
   D-Gluconate [extracellular space] + H+ [extracellular space] <=> D-Gluconate [cytosol] + H+ [cytosol]
   Genes: WP_002558418.1 or WP_044166378.1

30. D-glucuronate transport via proton symport, reversible
   D-Glucuronate [extracellular space] + H+ [extracellular space] <=> D-Glucuronate [cytosol] + H+ [cytosol]
   Genes: WP_007484127.1

31. Glucan transport via ATP transporter
   ATP [cytosol] + H2O [cytosol] + Beta-1,3/1,4-glucan (Barley, n=6, Glc beta1->3,4 Glc) [extracellular space] => ADP [cytosol] + H+ [cytosol] + Phosphate [cytosol] + Beta-1,3/1,4-glucan (Barley, n=6, Glc beta1->3,4 Glc) [cytosol]

32. Glucan transport via ATP transporter
   ATP [cytosol] + H2O [cytosol] + Beta-1,3/1,4-glucan (Barley, n=4, Glc beta1->3,4 Glc) [extracellular space] => ADP [cytosol] + H+ [cytosol] + Phosphate [cytosol] + Beta-1,3/1,4-glucan (Barley, n=4, Glc beta1->3,4 Glc) [cytosol]

33. L glutamate transport via proton symport  reversible
   L-Glutamate [extracellular space] + H+ [extracellular space] <=> L-Glutamate [cytosol] + H+ [cytosol]
   Genes: K8P02_RS09650 [WP_002560709_1]

34. Glycerol 3 phosphate transport in via proton symport
   Glycerol 3-phosphate [extracellular space] + H+ [extracellular space] => Glycerol 3-phosphate [cytosol] + H+ [cytosol]
   Genes: K8P02_RS18600 [WP_002558520_1]

35. Glycine betaine transport via ABC system
   ATP [cytosol] + H2O [cytosol] + Glycine betaine [extracellular space] => ADP [cytosol] + Glycine betaine [cytosol] + H+ [cytosol] + Phosphate [cytosol]
   Genes: K8P02_RS12635 [WP_002561049_1] and WP_007486203.1 and WP_007486204.1

36. Glycine betaine transport via proton symport, reversible
   Glycine betaine [extracellular space] + H+ [extracellular space] <=> Glycine betaine [cytosol] + H+ [cytosol]

37. Hexadecanoate transport via proton symport
   H+ [periplasm] + Hexadecanoate (n-C16:0) [periplasm] => H+ [cytosol] + Hexadecanoate (n-C16:0) [cytosol]
   Genes: WP_007487419.1

38. Inosine transport in via proton symport
   H+ [extracellular space] + Inosine [extracellular space] => H+ [cytosol] + Inosine [cytosol]
   Genes: K8P02_RS01825 [WP_002559541_1]

39. Inositol transport in via proton symport
   H+ [extracellular space] + Myo-Inositol [extracellular space] <=> H+ [cytosol] + Myo-Inositol [cytosol]
   Genes: WP_007486691.1

40. Potassium ABC transporter, EC 3.6.3.12
   ATP [cytosol] + H2O [cytosol] + Potassium [extracellular space] => ADP [cytosol] + H+ [cytosol] + Potassium [cytosol] + Phosphate [cytosol]
   Genes: WP_007483836.1 and WP_007483838.1 and WP_007483839.1

41. Potassium transport via uniport (facilitated diffusion)
   Potassium [extracellular space] => Potassium [cytosol]
   Genes: K8P02_RS02770 [WP_007484536_1]

42. Laminoribiose transport via ABC-transporter
   ATP [cytosol] + H2O [cytosol] + Laminaribiose [extracellular space] => ADP [cytosol] + H+ [cytosol] + Phosphate [cytosol] + Laminaribiose [cytosol]

43. L malate reversible transport via proton symport
   H+ [extracellular space] + L-Malate [extracellular space] <=> H+ [cytosol] + L-Malate [cytosol]
   Genes: WP_007487435.1

44. Maltohexaose transport via ABC system
   ATP [cytosol] + H2O [cytosol] + Maltohexaose [extracellular space] => ADP [cytosol] + H+ [cytosol] + Maltohexaose [cytosol] + Phosphate [cytosol]

45. Maltotriose transport via ABC system, EC 3.6.3
   ATP [cytosol] + H2O [cytosol] + Maltotriose [extracellular space] => ADP [cytosol] + H+ [cytosol] + Maltotriose [cytosol] + Phosphate [cytosol]

46. Mannotetraose transport via ABC transporter
   ATP [cytosol] + H2O [cytosol] + Mannotetraose [extracellular space] => ADP [cytosol] + H+ [cytosol] + Phosphate [cytosol] + Mannotetraose [cytosol]

47. Magnesium transport via ABC system, EC 3.6.3.2
   ATP [cytosol] + H2O [cytosol] + Magnesium [extracellular space] => ADP [cytosol] + H+ [cytosol] + Magnesium [cytosol] + Phosphate [cytosol]
   Genes: K8P02_RS19730 [WP_002558759_1]

48. Magnesium transport in/out via permease (no H+)
   Magnesium [extracellular space] => Magnesium [cytosol]
   Genes: mgtE [WP_002559298_1] or WP_007484723.1

49. Manganese transport via ABC system, EC 3.6.3.35
   ATP [cytosol] + H2O [cytosol] + Mn2+ [extracellular space] => ADP [cytosol] + H+ [cytosol] + Mn2+ [cytosol] + Phosphate [cytosol]
   Genes: K8P02_RS18815 [WP_002558572_1] and WP_007483214.1 and K8P02_RS00280 [WP_007484033_1]

50. Manganese transport in via proton symport
   H+ [extracellular space] + Mn2+ [extracellular space] => H+ [cytosol] + Mn2+ [cytosol]
   Genes: K8P02_RS06405 [WP_002559833_1]

51. Ammonia ireversible transport (periplasm)
   H+ [periplasm] + Ammonium [periplasm] => H+ [cytosol] + Ammonium [cytosol]
   Genes: K8P02_RS05475 [WP_007485083_1]

52. Nickel transport via ABC system, EC 3.6.3.24
   ATP [cytosol] + H2O [cytosol] + Nickel [extracellular space] => ADP [cytosol] + H+ [cytosol] + Nickel [cytosol] + Phosphate [cytosol]

53. O-antigen unit (O5) translocase
   H+ [periplasm] + Undecaprenyl diphosphate galactose-rhamnose-mannose-abequose-acetyl [cytosol] => H+ [cytosol] + Undecaprenyl diphosphate galactose-rhamnose-mannose-abequose-acetyl [periplasm]

54. O-antigen unit (O5) translocase
   Undecaprenyl diphosphate galactose-rhamnose-mannose-abequose-acetyl [periplasm] => Undecaprenyl diphosphate galactose-rhamnose-mannose-abequose-acetyl [extracellular space]

55. Pdima translocase
   Phthiocerol dimycocerosate A (Mtb) [cytosol] => Phthiocerol dimycocerosate A (Mtb) [extracellular space]

56. Phosphate transport via ABC system, EC 3.6.3.27
   ATP [cytosol] + H2O [cytosol] + Phosphate [extracellular space] => ADP [cytosol] + H+ [cytosol] + 2 Phosphate [cytosol]
   Genes: pstB [WP_002561560_1] or (pstC [WP_002561558_1] and pstB [WP_002561560_1] and K8P02_RS10265 [WP_007486827_1] and pstA [WP_007486828_1])

57. Phosphate transport in/out via three Na+ symporter
   3 Sodium [extracellular space] + Phosphate [extracellular space] => 3 Sodium [cytosol] + Phosphate [cytosol]
   Genes: WP_007487505.1

58. L-proline transport via ABC system
   ATP [cytosol] + H2O [cytosol] + L-Proline [extracellular space] => ADP [cytosol] + H+ [cytosol] + Phosphate [cytosol] + L-Proline [cytosol]
   Genes: K8P02_RS12635 [WP_002561049_1] and WP_007486203.1 and WP_007486204.1

59. Raffinose transport in via proton symport
   H+ [extracellular space] + Raffinose [extracellular space] => H+ [cytosol] + Raffinose [cytosol]

60. Ferredoxin:NAD oxidoreductase ( 2 protons traslocation)
   3 H+ [cytosol] + NAD+ [cytosol] + Ferredoxin (reduced form 4:2) [cytosol] => NADH [cytosol] + 2 H+ [extracellular space] + Ferredoxin (oxidized form 4:2) [cytosol]
   Genes: rsxA [WP_002562594_1] and rsxE [WP_002562595_1] and WP_002562596.1 and WP_007485943.1 and WP_007485944.1 and K8P02_RS06090 [WP_007485945_1]

61. Sulfate transport in via proton symport
   H+ [extracellular space] + Sulfate [extracellular space] => H+ [cytosol] + Sulfate [cytosol]
   Genes: sulP [WP_002558464_1]

62. Spermidine transport via ABC system, EC 3.6.3.31
   ATP [cytosol] + H2O [cytosol] + Spermidine [extracellular space] => ADP [cytosol] + H+ [cytosol] + Phosphate [cytosol] + Spermidine [cytosol]
   Genes: K8P02_RS05795 [WP_002562672_1] and K8P02_RS05790 [WP_002562673_1] and WP_007486018.1 and WP_085929628.1

63. Thymidine transport in via proton symport
   H+ [extracellular space] + Thymidine [extracellular space] => H+ [cytosol] + Thymidine [cytosol]
   Genes: K8P02_RS01825 [WP_002559541_1]

64. Tetradecanoate transport via proton symport
   H+ [periplasm] + Tetradecanoate (n-C14:0) [periplasm] => H+ [cytosol] + Tetradecanoate (n-C14:0) [cytosol]

65. Xylotriose ABC transport
   ATP [cytosol] + H2O [cytosol] + Xylotriose [extracellular space] => ADP [cytosol] + H+ [cytosol] + Phosphate [cytosol] + Xylotriose [cytosol]

66. Oligo-xylan ABC transport
   ATP [cytosol] + H2O [cytosol] + Xylan (4 backbone units, 1 glcur side chain) [extracellular space] => ADP [cytosol] + H+ [cytosol] + Phosphate [cytosol] + Xylan (4 backbone units, 1 glcur side chain) [cytosol]

67. Xylobiose ABC transport
   ATP [cytosol] + H2O [cytosol] + Xylobiose [extracellular space] => ADP [cytosol] + H+ [cytosol] + Phosphate [cytosol] + Xylobiose [cytosol]

68. D-xylose transport in via proton symport
   H+ [extracellular space] + D-Xylose [extracellular space] => H+ [cytosol] + D-Xylose [cytosol]
   Genes: WP_007483147.1 or xylE [WP_007485587_1]

69. Zinc transport out via antiport
   Zinc [cytosol] + H+ [extracellular space] + Potassium [extracellular space] => H+ [cytosol] + Potassium [cytosol] + Zinc [extracellular space]
   Genes: WP_007485929.1

70. Zinc transport via ABC system, EC 3.6.3.5
   ATP [cytosol] + H2O [cytosol] + Zinc [extracellular space] => ADP [cytosol] + H+ [cytosol] + Phosphate [cytosol] + Zinc [cytosol]
   Genes: K8P02_RS18815 [WP_002558572_1] and WP_007483214.1 and K8P02_RS00280 [WP_007484033_1]

Subsystem: Transport